# Glyoxylate and dicarboxylate metabolism - Halorubrum sp. CBA1229
KEGG pathway halq00630
Organism: Halorubrum sp. CBA1229 (Prokaryotes > Archaea > Methanobacteriota > Halorubrum)
The steps and any description are KEGG's general ones. This genome's genes are matched to them by orthology.
Class: Metabolism > Carbohydrate metabolism

## Propanoyl-CoA metabolism, propanoyl-CoA => succinyl-CoA (module M00741, complete in this genome)
1) Propanoyl-CoA => (S)-Methylmalonyl-CoA. ATP + Propanoyl-CoA + HCO3- <=> ADP + Orthophosphate + (S)-Methylmalonyl-CoA (R01859, EC 6.4.1.3). Catalysed by acetyl-CoA/propionyl-CoA/long-chain acyl-CoA carboxylase, biotin carboxylase, biotin carboxyl carrier protein: Hrr1229_007910; acetyl-CoA/propionyl-CoA carboxylase carboxyl transferase subunit: Hrr1229_007925; acetyl-CoA/propionyl-CoA carboxylase, PccX subunit: Hrr1229_007920.
2) (S)-Methylmalonyl-CoA => (R)-Methylmalonyl-CoA. (R)-Methylmalonyl-CoA <=> (S)-Methylmalonyl-CoA (R02765, EC 5.1.99.1). Catalysed by methylmalonyl-CoA/ethylmalonyl-CoA epimerase: mce (Hrr1229_000110).
3) (R)-Methylmalonyl-CoA <=> Succinyl-CoA (R00833, EC 5.4.99.2). Catalysed by methylmalonyl-CoA mutase, N-terminal domain: Hrr1229_000070, Hrr1229_000100; methylmalonyl-CoA mutase, C-terminal domain: Hrr1229_004230.

## Glyoxylate cycle (module M00012, partly present)
1) Acetyl-CoA + Oxaloacetate <=> Citrate. Citrate + CoA <=> Acetyl-CoA + H2O + Oxaloacetate (R00351, EC 2.3.3.5). Catalysed by 2-methylcitrate synthase: Hrr1229_002665.
2) Citrate <=> cis-Aconitate. Citrate <=> cis-Aconitate + H2O (R01325, EC 4.2.1.3). Catalysed by aconitate hydratase A / 2-methylisocitrate dehydratase: Hrr1229_006440, acnA (Hrr1229_016740), acnA (Hrr1229_017885).
3) cis-Aconitate <=> Isocitrate. Isocitrate <=> cis-Aconitate + H2O (R01900, EC 4.2.1.3). Catalysed by aconitate hydratase A / 2-methylisocitrate dehydratase: Hrr1229_006440, acnA.
4) Isocitrate => Glyoxylate. Isocitrate <=> Succinate + Glyoxylate (R00479, EC 4.1.3.1). Catalysed by isocitrate/methylisocitrate lyase: Hrr1229_011330.
5) Acetyl-CoA + Glyoxylate => (S)-Malate. Reaction R00472 or R00473 then R10612. No gene is listed for this step.
6) (S)-Malate <=> Oxaloacetate. (S)-Malate + NAD+ <=> Oxaloacetate + NADH + H+ (R00342, EC 1.1.1.37). Catalysed by malate dehydrogenase: Hrr1229_007305.

## Further reactions
  Acetyl-CoA => Acetoacetyl-CoA. 2 Acetyl-CoA <=> CoA + Acetoacetyl-CoA (R00238, EC 2.3.1.9). Catalysed by acetyl-CoA C-acetyltransferase: Hrr1229_000150, Hrr1229_003235, Hrr1229_010785.
  (R)-3-Hydroxybutanoyl-CoA => Crotonoyl-CoA. (R)-3-Hydroxybutanoyl-CoA <=> Crotonoyl-CoA + H2O (R03027, EC 4.2.1.55). Catalysed by 3-hydroxybutyryl-CoA dehydratase: Hrr1229_014010.
  (2S)-Ethylmalonyl-CoA <=> (2R)-Ethylmalonyl-CoA (R09979, EC 5.1.99.1). Catalysed by methylmalonyl-CoA/ethylmalonyl-CoA epimerase: mce.
  2-Phosphoglycolate => Glycolate. 2-Phosphoglycolate + H2O <=> Glycolate + Orthophosphate (R01334, EC 3.1.3.18). Catalysed by phosphoglycolate phosphatase: Hrr1229_012095; phosphoglycolate phosphatase: Hrr1229_002125.
  Glyoxylate + L-Glutamate => 2-Oxoglutarate + Glycine. Glycine + 2-Oxoglutarate <=> Glyoxylate + L-Glutamate (R00372, EC 2.6.1.44). Catalysed by alanine-glyoxylate transaminase / serine-glyoxylate transaminase / serine-pyruvate transaminase: Hrr1229_015775.
  Glyoxylate => Glycine. L-Alanine + Glyoxylate <=> Pyruvate + Glycine (R00369, EC 2.6.1.44). Catalysed by alanine-glyoxylate transaminase / serine-glyoxylate transaminase / serine-pyruvate transaminase: Hrr1229_015775.
  Glycine => L-Serine. 5,10-Methylenetetrahydrofolate + Glycine + H2O <=> Tetrahydrofolate + L-Serine (R00945, EC 2.1.2.1). Catalysed by glycine hydroxymethyltransferase: Hrr1229_009895.
  L-Serine + Glyoxylate <=> Hydroxypyruvate + Glycine (R00588, EC 2.6.1.45). Catalysed by alanine-glyoxylate transaminase / serine-glyoxylate transaminase / serine-pyruvate transaminase: Hrr1229_015775.
  Glycine => Ammonia. Glycine + Tetrahydrofolate + NAD+ <=> 5,10-Methylenetetrahydrofolate + Ammonia + CO2 + NADH + H+ (R01221, EC 1.4.1.27). Catalysed by glycine cleavage system P protein (glycine dehydrogenase) subunit 1: gcvPA (Hrr1229_013230); glycine cleavage system P protein (glycine dehydrogenase) subunit 2: gcvPB (Hrr1229_013235); dihydrolipoyl dehydrogenase: lpdA (Hrr1229_006210); glycine cleavage system T protein (aminomethyltransferase): Hrr1229_004605, gcvT (Hrr1229_015545); glycine cleavage system H protein: gcvH (Hrr1229_013225).
  D-Ribulose 1,5-bisphosphate => D-Ribulose 1-phosphate. D-Ribulose 1,5-bisphosphate + H2O <=> D-Ribulose 1-phosphate + Orthophosphate (R13090, EC 3.1.3.109). Catalysed by ribulose-1,5-bisphosphate 5-phosphatase: Hrr1229_009485.
  D-Ribulose 1-phosphate <=> Glycerone phosphate + Glycolaldehyde (R12696, EC 4.1.2.-). Catalysed by ribulose 1-phosphate aldolase: Hrr1229_009490.
  L-Glutamate => L-Glutamine. ATP + L-Glutamate + Ammonia <=> ADP + Orthophosphate + L-Glutamine (R00253, EC 6.3.1.2). Catalysed by glutamine synthetase: glnA (Hrr1229_008820).
  L-Glutamine + 2-Oxoglutarate => L-Glutamate. 2 L-Glutamate + 2 Oxidized ferredoxin <=> L-Glutamine + 2-Oxoglutarate + 2 Reduced ferredoxin + 2 H+ (R00021, EC 1.4.7.1). Catalysed by glutamate synthase (ferredoxin): gltB (Hrr1229_002420).
  D-Glycerate => 2-Phospho-D-glycerate. D-Glycerate + ATP <=> 2-Phospho-D-glycerate + ADP (R08572, EC 2.7.1.165). Catalysed by glycerate 2-kinase: Hrr1229_005020, Hrr1229_017495.
  Acetate => Acetyl-CoA. ATP + Acetate + CoA <=> AMP + Diphosphate + Acetyl-CoA (R00235, EC 6.2.1.1). Catalysed by acetyl-CoA synthetase: Hrr1229_002260, acs (Hrr1229_015325), acs (Hrr1229_015340).
  4-Hydroxy-2-oxoglutarate <=> Pyruvate + Glyoxylate (R00470, EC 4.1.3.42). Catalysed by 2-dehydro-3-deoxyphosphogluconate aldolase / (4S)-4-hydroxy-2-oxoglutarate aldolase: eda (Hrr1229_006170), Hrr1229_010850.
  N-Formylderivatives => Formate. 10-Formyltetrahydrofolate + H2O <=> Formate + Tetrahydrofolate (R00944, EC 3.5.1.10). Catalysed by formyltetrahydrofolate deformylase: Hrr1229_015495.
  meso-Tartaric acid <=> 2-Hydroxy-3-oxosuccinate. meso-Tartaric acid + NAD+ <=> 2-Hydroxy-3-oxosuccinate + NADH + H+ (R02545, EC 1.1.1.93). Catalysed by tartrate dehydrogenase/decarboxylase / D-malate dehydrogenase: Hrr1229_010810.
  (R,R)-Tartaric acid <=> 2-Hydroxy-3-oxosuccinate. (R,R)-Tartaric acid + NAD+ <=> 2-Hydroxy-3-oxosuccinate + NADH + H+ (R06180, EC 1.1.1.93). Catalysed by tartrate dehydrogenase/decarboxylase / D-malate dehydrogenase: Hrr1229_010810.

## Compounds on the reference map, across all species
Oxygen; CO2; Ammonia; Pyruvate; Acetyl-CoA; L-Glutamate; 2-Oxoglutarate; Hydrogen peroxide; Acetate; Oxaloacetate; Glycine; Succinate; Glyoxylate; Formate; L-Glutamine; L-Serine; Succinyl-CoA; Propanoyl-CoA; Glycerone phosphate; Butanoyl-CoA; (S)-Malate; Citrate; Glycolate; Hydroxypyruvate; 3-Phospho-D-glycerate; Oxalate; D-Glycerate; Glycolaldehyde; Isocitrate; Oxalyl-CoA; Acetoacetyl-CoA; cis-Aconitate; meso-Tartaric acid; 2-Phospho-D-glycerate; (S)-Methylmalonyl-CoA; Formyl-CoA; Crotonoyl-CoA; Pentanoyl-CoA; (R,R)-Tartaric acid; Dihydroxyfumarate; 2-Phosphoglycolate; 4-Hydroxy-2-oxoglutarate; 2-Hydroxy-3-oxopropanoate; D-Ribulose 1,5-bisphosphate; (R)-Methylmalonyl-CoA; Ethylene glycol; Mesaconate; 3-Ethylmalate; 3-Oxalomalate; 3-Propylmalate; Formyl phosphate; 2-Hydroxy-3-oxoadipate; 2-Hydroxy-3-oxosuccinate; trans-2,3-Epoxysuccinate; (R)-3-Hydroxybutanoyl-CoA; L-threo-3-Methylaspartate; L-Malyl-CoA; L-erythro-3-Methylmalyl-CoA; 2-Methylfumaryl-CoA; N-Formylderivatives; (2S)-Ethylmalonyl-CoA; (2S)-Methylsuccinyl-CoA; (2R)-Ethylmalonyl-CoA; D-Ribulose 1-phosphate

## Modules complete in this genome
  Propanoyl-CoA metabolism, propanoyl-CoA => succinyl-CoA (M00741)
  Glycine cleavage system (M00621)
  Pentose bisphosphate pathway (nucleoside degradation), archaea, nucleoside/NMP => 3-PGA/glycerone phosphate (M00968)

## Related pathways
  Glycolysis / Gluconeogenesis; Citrate cycle (TCA cycle); Pentose phosphate pathway; Ascorbate and aldarate metabolism; Fatty acid degradation; Purine metabolism; Alanine, aspartate and glutamate metabolism; Glycine, serine and threonine metabolism; Pyruvate metabolism; Carbon fixation by Calvin cycle; Vitamin B6 metabolism; Nitrogen metabolism
